AGORA2 Staphylococcus aureus M0326: NAD metabolism
Organism: Staphylococcus aureus M0326
10 reactions and 8 genes.

reaction | equation | compartment | EC | gene rule | PMID
NADK: NAD Kinase | ATP + NAD+ => ADP + H+ + NADP+ | cytosol | 2.7.1.23 | SYE_RS06605 | -
NADK2: NAD kinase (dTTP) | dTTP + NAD+ => dTDP + H+ + NADP+ | cytosol | 2.7.1.23 | SYE_RS06605 | -
PNP: Purine-Nucleoside Phosphorylase | phosphate + N-Ribosylnicotinamide <=> H+ + Nicotinamide + alpha-D-Ribose 1-phosphate | cytosol | 2.4.2.-, 2.4.2.1 | SYE_RS16015 or SYE_RS12690 | -
NNAM: nicotinamidase | H2O + Nicotinamide => Nicotinate + Ammonium | cytosol | 3.5.1.19 | SYE_RS11500 | -
NAPRT: NAPRTase | H+ + Nicotinate + 5-Phospho-alpha-D-ribose 1-diphosphate => Nicotinate D-ribonucleotide + Diphosphate | cytosol | 2.4.2.11 | SYE_RS11455 | -
NNATr: Nicotinate-Nucleotide Adenylyltransferase | ATP + H+ + Nicotinate D-ribonucleotide => Deamino-NAD+ + Diphosphate | cytosol | 2.7.7.1, 2.7.7.18 | 1157020.3.1117_4.peg | -
NADS1: NAD synthase (nh3) | ATP + Deamino-NAD+ + Ammonium => AMP + H+ + NAD+ + Diphosphate | cytosol | 6.3.1.5, 6.3.5.1 | 1157020.3.1425.peg | -
NNDMBRT: Nicotinate-nucleotide dimethylbenzimidazole phosphoribosyltransferase | 5,6-Dimethylbenzimidazole + Nicotinate D-ribonucleotide => N1-(5-Phospho-alpha-D-ribosyl)-5,6-dimethylbenzimidazole + H+ + Nicotinate | cytosol | 2.4.2.21 | - | -
NP1_r: nucleotide phosphatase | H+ + Nicotinate + alpha-D-Ribose 1-phosphate <=> Nicotinate D-ribonucleoside + phosphate | cytosol | 2.4.2.1 | SYE_RS12690 or SYE_RS16015 | -
NT5C: Nicotinate D-Ribonucleotide Phosphohydrolase | H2O + Nicotinate D-ribonucleotide => Nicotinate D-ribonucleoside + phosphate | cytosol | 3.1.3.-, 3.1.3.5 | SYE_RS15535 | -